Peptidoglycan biosynthesis - Wolbachia endosymbiont of Ceratosolen solmsi
KEGG pathway weno00550
Organism: Wolbachia endosymbiont of Ceratosolen solmsi (Prokaryotes > Bacteria > Alphaproteobacteria > Wolbachia)
Projected from a reference pathway through KEGG orthologs, so not all of it need apply to this organism.
Only part of this genome's gene assignments is listed here.
Class: Metabolism > Glycan biosynthesis and metabolism

[Reactions]
  UDP-N-acetyl-alpha-D-glucosamine => UDP-N-acetyl-3-(1-carboxyvinyl)-D-glucosamine. Phosphoenolpyruvate + UDP-N-acetyl-alpha-D-glucosamine <=> UDP-N-acetyl-3-(1-carboxyvinyl)-D-glucosamine + Orthophosphate (R00660, EC 2.5.1.7). Catalysed by UDP-N-acetylglucosamine 1-carboxyvinyltransferase: murA (HUB95_00985).
  UDP-N-acetyl-3-(1-carboxyvinyl)-D-glucosamine => UDP-N-acetylmuramate. UDP-N-acetylmuramate + NAD+ <=> UDP-N-acetyl-3-(1-carboxyvinyl)-D-glucosamine + NADH + H+ (R03191, EC 1.3.1.98). Catalysed by UDP-N-acetylmuramate dehydrogenase: murB (HUB95_03105).
  UDP-N-acetylmuramate => UDP-N-acetylmuramoyl-L-alanine. ATP + UDP-N-acetylmuramate + L-Alanine <=> ADP + Orthophosphate + UDP-N-acetylmuramoyl-L-alanine (R03193, EC 6.3.2.8). Catalysed by UDP-N-acetylmuramate--alanine ligase: murC (HUB95_03630).
  UDPMurNAc(oyl-L-Ala-D-gamma-Glu-L-Lys-D-Ala-D-Ala) + di-trans,poly-cis-Undecaprenyl phosphate => MurAc(oyl-L-Ala-D-gamma-Glu-L-Lys-D-Ala-D-Ala)-diphospho-undecaprenol. UDPMurNAc(oyl-L-Ala-D-gamma-Glu-L-Lys-D-Ala-D-Ala) + di-trans,poly-cis-Undecaprenyl phosphate <=> UMP + MurAc(oyl-L-Ala-D-gamma-Glu-L-Lys-D-Ala-D-Ala)-diphospho-undecaprenol (R05629, EC 2.7.8.13). Catalysed by phospho-N-acetylmuramoyl-pentapeptide-transferase: HUB95_00150.
  MurAc(oyl-L-Ala-D-gamma-Glu-L-Lys-D-Ala-D-Ala)-diphospho-undecaprenol => Undecaprenyl-diphospho-N-acetylmuramoyl-(N-acetylglucosamine)-L-alanyl-gamma-D-glutamyl-L-lysyl-D-alanyl-D-alanine. MurAc(oyl-L-Ala-D-gamma-Glu-L-Lys-D-Ala-D-Ala)-diphospho-undecaprenol + UDP-N-acetyl-alpha-D-glucosamine <=> Undecaprenyl-diphospho-N-acetylmuramoyl-(N-acetylglucosamine)-L-alanyl-gamma-D-glutamyl-L-lysyl-D-alanyl-D-alanine + UDP (R05662, EC 2.4.1.227). Catalysed by UDP-N-acetylglucosamine--N-acetylmuramyl-(pentapeptide) pyrophosphoryl-undecaprenol N-acetylglucosamine transferase: murG (HUB95_04315).
  UDP-N-acetylmuramoyl-L-alanyl-D-glutamate => UDP-N-acetylmuramoyl-L-alanyl-gamma-D-glutamyl-meso-2,6-diaminopimelate. ATP + UDP-N-acetylmuramoyl-L-alanyl-D-glutamate + meso-2,6-Diaminoheptanedioate <=> ADP + Orthophosphate + UDP-N-acetylmuramoyl-L-alanyl-gamma-D-glutamyl-meso-2,6-diaminopimelate (R02788, EC 6.3.2.13). Catalysed by UDP-N-acetylmuramoyl-L-alanyl-D-glutamate--2,6-diaminopimelate ligase: HUB95_01530.
  UDP-N-acetylmuramoyl-L-alanyl-D-glutamyl-6-carboxy-L-lysyl-D-alanyl-D-alanine + di-trans,poly-cis-Undecaprenyl phosphate => Undecaprenyl-diphospho-N-acetylmuramoyl-L-alanyl-D-glutamyl-meso-2,6-diaminopimeloyl-D-alanyl-D-alanine. UDP-N-acetylmuramoyl-L-alanyl-D-glutamyl-6-carboxy-L-lysyl-D-alanyl-D-alanine + di-trans,poly-cis-Undecaprenyl phosphate <=> UMP + Undecaprenyl-diphospho-N-acetylmuramoyl-L-alanyl-D-glutamyl-meso-2,6-diaminopimeloyl-D-alanyl-D-alanine (R05630, EC 2.7.8.13). Catalysed by phospho-N-acetylmuramoyl-pentapeptide-transferase: HUB95_00150.
  Undecaprenyl-diphospho-N-acetylmuramoyl-L-alanyl-D-glutamyl-meso-2,6-diaminopimeloyl-D-alanyl-D-alanine => Undecaprenyl-diphospho-N-acetylmuramoyl-(N-acetylglucosamine)-L-alanyl-D-glutamyl-meso-2,6-diaminopimeloyl-D-alanyl-D-alanine. Undecaprenyl-diphospho-N-acetylmuramoyl-L-alanyl-D-glutamyl-meso-2,6-diaminopimeloyl-D-alanyl-D-alanine + UDP-N-acetyl-alpha-D-glucosamine <=> Undecaprenyl-diphospho-N-acetylmuramoyl-(N-acetylglucosamine)-L-alanyl-D-glutamyl-meso-2,6-diaminopimeloyl-D-alanyl-D-alanine + UDP (R05032, EC 2.4.1.227). Catalysed by UDP-N-acetylglucosamine--N-acetylmuramyl-(pentapeptide) pyrophosphoryl-undecaprenol N-acetylglucosamine transferase: murG.
  UDP-N-acetyl-3-(1-carboxyvinyl)-D-glucosamine => UDP-N-acetylmuramate. UDP-N-acetylmuramate + NADP+ <=> UDP-N-acetyl-3-(1-carboxyvinyl)-D-glucosamine + NADPH + H+ (R03192, EC 1.3.1.98). Catalysed by UDP-N-acetylmuramate dehydrogenase: murB.
  trans,trans-Farnesyl diphosphate => di-trans,poly-cis-Undecaprenyl diphosphate. trans,trans-Farnesyl diphosphate + 8 Isopentenyl diphosphate <=> di-trans,poly-cis-Undecaprenyl diphosphate + 8 Diphosphate (R06447, EC 2.5.1.31). Catalysed by undecaprenyl diphosphate synthase: uppS (HUB95_03160).

[Other genes on the map]
  HUB95_02115: penicillin-binding protein [K05515; EC 3.4.16.4]
  rodA (HUB95_00120): peptidoglycan glycosyltransferase [K05837; EC 2.4.99.28]
